A KEGG organism pathway
Organism: Chloracidobacterium validum (Prokaryotes > Bacteria > Acidobacteriota > Chloracidobacterium) (part 4 of 7)
Genes are placed on KEGG's reference pathway by orthology. The organism may not use every step.

Reaction sequence 51 (genes listed for only part of it):
(8) Coproporphyrin III <=> Fe-coproporphyrin III. Fe-coproporphyrin III + 2 H+ <=> Coproporphyrin III + Fe2+ (R11329, EC 4.99.1.9). Catalysed by protoporphyrin/coproporphyrin ferrochelatase: hemH.
(9) Fe-coproporphyrin III <=> Heme. Reaction R11522. No gene is listed for this step.

Reaction sequence 52 (genes listed for only part of it):
(1) D-Glyceraldehyde 3-phosphate + Pyruvate <=> 1-Deoxy-D-xylulose 5-phosphate. Reaction R05636. No gene is listed for this step.
(2) 1-Deoxy-D-xylulose 5-phosphate <=> 2-C-Methyl-D-erythritol 4-phosphate. 2-C-Methyl-D-erythritol 4-phosphate + NADP+ <=> 1-Deoxy-D-xylulose 5-phosphate + NADPH + H+ (R05688, EC 1.1.1.267). Catalysed by 1-deoxy-D-xylulose-5-phosphate reductoisomerase: J8C06_09710.
(3) 2-C-Methyl-D-erythritol 4-phosphate <=> 4-(Cytidine 5'-diphospho)-2-C-methyl-D-erythritol. 2-C-Methyl-D-erythritol 4-phosphate + CTP <=> 4-(Cytidine 5'-diphospho)-2-C-methyl-D-erythritol + Diphosphate (R05633, EC 2.7.7.60). Catalysed by 2-C-methyl-D-erythritol 4-phosphate cytidylyltransferase: ispD (J8C06_09365).
(4) 4-(Cytidine 5'-diphospho)-2-C-methyl-D-erythritol <=> 2-Phospho-4-(cytidine 5'-diphospho)-2-C-methyl-D-erythritol. 4-(Cytidine 5'-diphospho)-2-C-methyl-D-erythritol + ATP <=> 2-Phospho-4-(cytidine 5'-diphospho)-2-C-methyl-D-erythritol + ADP (R05634, EC 2.7.1.148). Catalysed by 4-diphosphocytidyl-2-C-methyl-D-erythritol kinase: ispE (J8C06_06585).
(5) 2-Phospho-4-(cytidine 5'-diphospho)-2-C-methyl-D-erythritol <=> 2-C-Methyl-D-erythritol 2,4-cyclodiphosphate. 2-Phospho-4-(cytidine 5'-diphospho)-2-C-methyl-D-erythritol <=> 2-C-Methyl-D-erythritol 2,4-cyclodiphosphate + CMP (R05637, EC 4.6.1.12). Catalysed by 2-C-methyl-D-erythritol 2,4-cyclodiphosphate synthase: J8C06_06625.
(6) 2-C-Methyl-D-erythritol 2,4-cyclodiphosphate <=> 1-Hydroxy-2-methyl-2-butenyl 4-diphosphate. 2-C-Methyl-D-erythritol 2,4-cyclodiphosphate + 2 Reduced ferredoxin <=> 1-Hydroxy-2-methyl-2-butenyl 4-diphosphate + H2O + 2 Oxidized ferredoxin (R08689, EC 1.17.7.1). Catalysed by (E)-4-hydroxy-3-methylbut-2-enyl-diphosphate synthase: ispG (J8C06_05775). Alternatively: 1-Hydroxy-2-methyl-2-butenyl 4-diphosphate + H2O + Oxidized flavodoxin <=> 2-C-Methyl-D-erythritol 2,4-cyclodiphosphate + Reduced flavodoxin (R10859, EC 1.17.7.3). Catalysed by (E)-4-hydroxy-3-methylbut-2-enyl-diphosphate synthase: ispG.
(7) 1-Hydroxy-2-methyl-2-butenyl 4-diphosphate <=> Isopentenyl diphosphate. 1-Hydroxy-2-methyl-2-butenyl 4-diphosphate + 2 Reduced ferredoxin + 2 H+ <=> Isopentenyl diphosphate + 2 Oxidized ferredoxin + H2O (R05884, EC 1.17.7.4). Catalysed by 4-hydroxy-3-methylbut-2-en-1-yl diphosphate reductase: J8C06_01205, J8C06_11285.
(8) Isopentenyl diphosphate <=> Dimethylallyl diphosphate. Reaction R01123. No gene is listed for this step.

Reaction sequence 53:
(1) L-Glutamine <=> Carbamoyl phosphate. 2 ATP + L-Glutamine + HCO3- + H2O <=> 2 ADP + Orthophosphate + L-Glutamate + Carbamoyl phosphate (R00575, EC 6.3.5.5). Catalysed by carbamoyl-phosphate synthase large subunit: carB (J8C06_01555); carbamoyl-phosphate synthase small subunit: carA (J8C06_09980).
(2) Carbamoyl phosphate <=> N-Carbamoyl-L-aspartate. Carbamoyl phosphate + L-Aspartate <=> Orthophosphate + N-Carbamoyl-L-aspartate (R01397, EC 2.1.3.2). Catalysed by aspartate carbamoyltransferase catalytic subunit: J8C06_00345.
(3) N-Carbamoyl-L-aspartate <=> (S)-Dihydroorotate. (S)-Dihydroorotate + H2O <=> N-Carbamoyl-L-aspartate (R01993, EC 3.5.2.3). Catalysed by dihydroorotase: J8C06_01430, J8C06_13210.
(4) (S)-Dihydroorotate <=> Orotate. (S)-Dihydroorotate + NAD+ <=> Orotate + H+ + NADH (R01869, EC 1.3.1.14). Catalysed by dihydroorotate dehydrogenase electron transfer subunit: J8C06_00880; dihydroorotate dehydrogenase (NAD+) catalytic subunit: J8C06_12275.
(5) Orotate + 5-Phospho-alpha-D-ribose 1-diphosphate <=> Orotidine 5'-phosphate. Orotidine 5'-phosphate + Diphosphate <=> Orotate + 5-Phospho-alpha-D-ribose 1-diphosphate (R01870, EC 2.4.2.10). Catalysed by orotate phosphoribosyltransferase: pyrE (J8C06_05160).
(6) Orotidine 5'-phosphate <=> UMP. Orotidine 5'-phosphate <=> UMP + CO2 (R00965, EC 4.1.1.23). Catalysed by orotidine-5'-phosphate decarboxylase: pyrF (J8C06_02280).

Reaction sequence 54 (genes listed for only part of it):
(1) Geranylgeranyl diphosphate <=> Prephytoene diphosphate. 2 Geranylgeranyl diphosphate <=> Diphosphate + Prephytoene diphosphate (R02065, EC 2.5.1.32). Catalysed by 15-cis-phytoene synthase: J8C06_05580, hpnD (J8C06_12495).
(2) Prephytoene diphosphate <=> 15-cis-Phytoene. Prephytoene diphosphate <=> Diphosphate + 15-cis-Phytoene (R04218, EC 2.5.1.32). Catalysed by 15-cis-phytoene synthase: J8C06_05580, hpnD.
(3) 15-cis-Phytoene <=> 15,9'-dicis-Phytofluene. 15-cis-Phytoene + Plastoquinone <=> 15,9'-dicis-Phytofluene + Plastoquinol (R09653, EC 1.3.5.5). Catalysed by 15-cis-phytoene desaturase: J8C06_00190, J8C06_08910, J8C06_10845.
(4) 15,9'-dicis-Phytofluene <=> 9,15,9'-tricis-zeta-Carotene. 15,9'-dicis-Phytofluene + Plastoquinone <=> 9,15,9'-tricis-zeta-Carotene + Plastoquinol (R09654, EC 1.3.5.5). Catalysed by 15-cis-phytoene desaturase: J8C06_00190, J8C06_08910, J8C06_10845.
(5) 9,15,9'-tricis-zeta-Carotene <=> 9,9'-dicis-zeta-Carotene. Reaction R09655. No gene is listed for this step.
(6) 9,9'-dicis-zeta-Carotene <=> 7,9,9'-tricis-Neurosporene. Reaction R09656. No gene is listed for this step.
(7) 7,9,9'-tricis-Neurosporene <=> 7,9,7',9'-tetracis-Lycopene. Reaction R09658. No gene is listed for this step.
(8) 7,9,7',9'-tetracis-Lycopene <=> Lycopene (R07512, EC 5.2.1.13). Catalysed by prolycopene isomerase: J8C06_00450.
(9) From the product of step 2: 15-cis-Phytoene <=> all-trans-Phytofluene. Reaction R09692. No gene is listed for this step.
(10) all-trans-Phytofluene <=> all-trans-zeta-Carotene. all-trans-Phytofluene + Acceptor <=> all-trans-zeta-Carotene + Reduced acceptor (R04787, EC 1.3.5.5). Catalysed by 15-cis-phytoene desaturase: J8C06_00190, J8C06_08910, J8C06_10845.
(11) all-trans-zeta-Carotene <=> all-trans-Neurosporene. Reaction R04798. No gene is listed for this step.
(12) all-trans-Neurosporene <=> Lycopene. Reaction R04800. No gene is listed for this step.

Reaction sequence 55 (genes listed for only part of it):
(1) Sulfur-carrier protein <=> Adenylyl-[sulfur-carrier protein]. Reaction R07459. No gene is listed for this step.
(2) Adenylyl-[sulfur-carrier protein] <=> Thiocarboxy-[sulfur-carrier protein]. Reaction R07461. No gene is listed for this step.
(3) New starting compound: Glycine <=> Iminoglycine. Glycine + Oxygen <=> Iminoglycine + Hydrogen peroxide (R07463, EC 1.4.3.19). Catalysed by glycine oxidase: thiO (J8C06_04605).
(4) 1-Deoxy-D-xylulose 5-phosphate + Iminoglycine + Thiocarboxy-[sulfur-carrier protein] <=> 2-[(2R,5Z)-2-Carboxy-4-methylthiazol-5(2H)-ylidene]ethyl phosphate. 1-Deoxy-D-xylulose 5-phosphate + Iminoglycine + Thiocarboxy-[sulfur-carrier protein] <=> 2-[(2R,5Z)-2-Carboxy-4-methylthiazol-5(2H)-ylidene]ethyl phosphate + Sulfur-carrier protein + 2 H2O (R10247, EC 2.8.1.10). Catalysed by thiazole synthase: J8C06_01110.
(5) 2-[(2R,5Z)-2-Carboxy-4-methylthiazol-5(2H)-ylidene]ethyl phosphate <=> 2-(2-Carboxy-4-methylthiazol-5-yl)ethyl phosphate. Reaction R09977. No gene is listed for this step.
(6) New starting compound: Aminoimidazole ribotide <=> 4-Amino-2-methyl-5-(phosphooxymethyl)pyrimidine. Aminoimidazole ribotide + S-Adenosyl-L-methionine <=> 4-Amino-2-methyl-5-(phosphooxymethyl)pyrimidine + 5'-Deoxyadenosine + L-Methionine + Formate + CO (R03472, EC 4.1.99.17). Catalysed by phosphomethylpyrimidine synthase: thiC (J8C06_02905).
(7) 4-Amino-2-methyl-5-(phosphooxymethyl)pyrimidine <=> 4-Amino-5-hydroxymethyl-2-methylpyrimidine diphosphate. ATP + 4-Amino-2-methyl-5-(phosphooxymethyl)pyrimidine <=> ADP + 4-Amino-5-hydroxymethyl-2-methylpyrimidine diphosphate (R04509, EC 2.7.4.7). Catalysed by hydroxymethylpyrimidine/phosphomethylpyrimidine kinase: thiD (J8C06_04835).
(8) 4-Amino-5-hydroxymethyl-2-methylpyrimidine diphosphate + 2-(2-Carboxy-4-methylthiazol-5-yl)ethyl phosphate <=> Thiamin monophosphate. 4-Amino-5-hydroxymethyl-2-methylpyrimidine diphosphate + 2-(2-Carboxy-4-methylthiazol-5-yl)ethyl phosphate <=> Thiamin monophosphate + Diphosphate + CO2 (R10712, EC 2.5.1.3). Catalysed by thiamine-phosphate pyrophosphorylase: thiE (J8C06_03880), J8C06_09920.
(9) Thiamin monophosphate <=> Thiamin diphosphate. ATP + Thiamin monophosphate <=> ADP + Thiamin diphosphate (R00617, EC 2.7.4.16). Catalysed by thiamine-monophosphate kinase: thiL (J8C06_07170).

Reaction sequence 56 (genes listed for only part of it):
(1) Chorismate <=> 4-Hydroxybenzoate. Reaction R01302. No gene is listed for this step.
(2) 4-Hydroxybenzoate + all-trans-Polyprenyl diphosphate <=> 4-Hydroxy-3-polyprenylbenzoate. all-trans-Polyprenyl diphosphate + 4-Hydroxybenzoate <=> 4-Hydroxy-3-polyprenylbenzoate + Diphosphate (R05000, EC 2.5.1.39). Catalysed by 4-hydroxybenzoate polyprenyltransferase: J8C06_05145.
(3) 4-Hydroxy-3-polyprenylbenzoate <=> 2-Polyprenylphenol. 2-Polyprenylphenol + CO2 <=> 4-Hydroxy-3-polyprenylbenzoate (R04985, EC 4.1.1.98). Catalysed by 4-hydroxy-3-polyprenylbenzoate decarboxylase: J8C06_07355; flavin prenyltransferase: J8C06_07080.
(4) 2-Polyprenylphenol <=> 2-Polyprenyl-6-hydroxyphenol. Reaction R08768. No gene is listed for this step.
(5) 2-Polyprenyl-6-hydroxyphenol <=> 2-Polyprenyl-6-methoxyphenol. 2-Polyprenyl-6-hydroxyphenol + S-Adenosyl-L-methionine <=> 2-Polyprenyl-6-methoxyphenol + S-Adenosyl-L-homocysteine (R08769, EC 2.1.1.222). Catalysed by 2-polyprenyl-6-hydroxyphenyl methylase / 3-demethylubiquinone-9 3-methyltransferase: ubiG (J8C06_03165), J8C06_12565.
(6) 2-Polyprenyl-6-methoxyphenol <=> 2-Methoxy-6-all-trans-polyprenyl-1,4-benzoquinol. Reaction R12658. No gene is listed for this step.
(7) 2-Methoxy-6-all-trans-polyprenyl-1,4-benzoquinol <=> 5-Methoxy-2-methyl-3-(all-trans-polyprenyl)benzene-1,4-diol. S-Adenosyl-L-methionine + 2-Methoxy-6-all-trans-polyprenyl-1,4-benzoquinol <=> S-Adenosyl-L-homocysteine + 5-Methoxy-2-methyl-3-(all-trans-polyprenyl)benzene-1,4-diol (R09737, EC 2.1.1.201). Catalysed by demethylmenaquinone methyltransferase / 2-methoxy-6-polyprenyl-1,4-benzoquinol methylase: ubiE (J8C06_02955).
(8) 5-Methoxy-2-methyl-3-(all-trans-polyprenyl)benzene-1,4-diol <=> 3-Demethylubiquinol. Reaction R12067. No gene is listed for this step.
(9) 3-Demethylubiquinol <=> Ubiquinol. S-Adenosyl-L-methionine + 3-Demethylubiquinol <=> S-Adenosyl-L-homocysteine + Ubiquinol (R12657, EC 2.1.1.64). Catalysed by 2-polyprenyl-6-hydroxyphenyl methylase / 3-demethylubiquinone-9 3-methyltransferase: ubiG, J8C06_12565.

Reaction sequence 57 (genes listed for only part of it):
(1) Oxaloacetate + Propanoyl-CoA <=> 2-Methylcitrate. 2-Methylcitrate + CoA <=> Propanoyl-CoA + Oxaloacetate + H2O (R00931, EC 2.3.3.5). Catalysed by 2-methylcitrate synthase: J8C06_00530.
(2) 2-Methylcitrate <=> 2-Methyl-trans-aconitate. Reaction R11263. No gene is listed for this step.
(3) 2-Methyl-trans-aconitate <=> (Z)-But-2-ene-1,2,3-tricarboxylate. Reaction R11264. No gene is listed for this step.
(4) (Z)-But-2-ene-1,2,3-tricarboxylate <=> (2S,3R)-3-Hydroxybutane-1,2,3-tricarboxylate. (2S,3R)-3-Hydroxybutane-1,2,3-tricarboxylate <=> (Z)-But-2-ene-1,2,3-tricarboxylate + H2O (R04425, EC 4.2.1.99). Catalysed by aconitate hydratase A / 2-methylisocitrate dehydratase: acnA.
(5) (2S,3R)-3-Hydroxybutane-1,2,3-tricarboxylate <=> Succinate. Reaction R00409. No gene is listed for this step.
(6) Succinate <=> Fumarate. Reaction R02164 (sdhA, sdhB, J8C06_09470), as in step 8 of reaction sequence 3.
(7) Fumarate <=> (S)-Malate. Reaction R01082 (J8C06_09035), as in step 9 of reaction sequence 3.
(8) (S)-Malate <=> Oxaloacetate. Reaction R00342 (mdh), as in step 10 of reaction sequence 3.

Reaction sequence 58 (genes listed for only part of it):
(1) L-Aspartate <=> 4-Phospho-L-aspartate. Reaction R00480 (J8C06_08240, J8C06_14370), as in step 1 of reaction sequence 17.
(2) 4-Phospho-L-aspartate <=> L-Aspartate 4-semialdehyde. Reaction R02291 (asd), as in step 2 of reaction sequence 17.
(3) L-Aspartate 4-semialdehyde <=> (2S,4S)-4-Hydroxy-2,3,4,5-tetrahydrodipicolinate. Reaction R10147. No gene is listed for this step.
(4) (2S,4S)-4-Hydroxy-2,3,4,5-tetrahydrodipicolinate <=> 2,3,4,5-Tetrahydrodipicolinate. Reaction R04198 or R04199. No gene is listed for this step.
(5) 2,3,4,5-Tetrahydrodipicolinate <=> LL-2,6-Diaminoheptanedioate. Reaction R07613. No gene is listed for this step.
(6) LL-2,6-Diaminoheptanedioate <=> meso-2,6-Diaminoheptanedioate (R02735, EC 5.1.1.7). Catalysed by diaminopimelate epimerase: J8C06_09070.
(7) meso-2,6-Diaminoheptanedioate <=> L-Lysine. meso-2,6-Diaminoheptanedioate <=> L-Lysine + CO2 (R00451, EC 4.1.1.20). Catalysed by diaminopimelate decarboxylase: lysA (J8C06_04945).

Reaction sequence 59 (genes listed for only part of it):
(1) Sedoheptulose 7-phosphate <=> D-glycero-beta-D-manno-Heptose 7-phosphate (R05645, EC 5.3.1.28). Catalysed by D-sedoheptulose 7-phosphate isomerase: J8C06_04190.
(2) D-glycero-beta-D-manno-Heptose 7-phosphate <=> D-glycero-beta-D-manno-Heptose 1,7-bisphosphate. ATP + D-glycero-beta-D-manno-Heptose 7-phosphate <=> ADP + D-glycero-beta-D-manno-Heptose 1,7-bisphosphate (R05646, EC 2.7.1.167). Catalysed by D-glycero-beta-D-manno-heptose-7-phosphate kinase: rfaE1 (J8C06_00535), J8C06_10565.
(3) D-glycero-beta-D-manno-Heptose 1,7-bisphosphate <=> D-glycero-beta-D-manno-Heptose 1-phosphate. D-glycero-beta-D-manno-Heptose 1,7-bisphosphate + H2O <=> D-glycero-beta-D-manno-Heptose 1-phosphate + Orthophosphate (R05647, EC 3.1.3.82). Catalysed by D-glycero-D-manno-heptose 1,7-bisphosphate phosphatase: J8C06_01485.
(4) D-glycero-beta-D-manno-Heptose 1-phosphate <=> ADP-D-glycero-beta-D-manno-heptose. ATP + D-glycero-beta-D-manno-Heptose 1-phosphate <=> Diphosphate + ADP-D-glycero-beta-D-manno-heptose (R05644, EC 2.7.7.70). Catalysed by D-glycero-beta-D-manno-heptose 1-phosphate adenylyltransferase: rfaE2 (J8C06_02785), rfaE2 (J8C06_07935).
(5) ADP-D-glycero-beta-D-manno-heptose <=> ADP-L-glycero-beta-D-manno-heptose. Reaction R05176. No gene is listed for this step.

Reaction sequence 60 (genes listed for only part of it):
(1) L-Tyrosine <=> 3-(4-Hydroxyphenyl)pyruvate. L-Tyrosine + 2-Oxoglutarate <=> 3-(4-Hydroxyphenyl)pyruvate + L-Glutamate (R00734, EC 2.6.1.1, 2.6.1.9). Catalysed by aspartate aminotransferase: J8C06_10355, J8C06_10495; histidinol-phosphate aminotransferase: hisC.
(2) 3-(4-Hydroxyphenyl)pyruvate <=> Homogentisate. 3-(4-Hydroxyphenyl)pyruvate + Oxygen <=> Homogentisate + CO2 (R02521, EC 1.13.11.27). Catalysed by 4-hydroxyphenylpyruvate dioxygenase: hppD (J8C06_10165).
(3) Homogentisate <=> 4-Maleylacetoacetate. Homogentisate + Oxygen <=> 4-Maleylacetoacetate (R02519, EC 1.13.11.5). Catalysed by homogentisate 1,2-dioxygenase: J8C06_01150.
(4) 4-Maleylacetoacetate <=> 4-Fumarylacetoacetate. Reaction R03181. No gene is listed for this step.
(5) 4-Fumarylacetoacetate <=> Acetoacetate + Fumarate. Acetoacetate + Fumarate <=> 4-Fumarylacetoacetate + H2O (R01364, EC 3.7.1.2). Catalysed by fumarylacetoacetase: fahA (J8C06_13510).

Reaction sequence 61 (genes listed for only part of it):
(1) UDP <=> dUDP. Reaction R02018 (J8C06_14860, J8C06_14865), as in step 7 of reaction sequence 9.
(2) dUDP <=> dUTP. Reaction R02331 (ndk), as in step 8 of reaction sequence 9.
(3) dUTP <=> dUMP. Reaction R02100. No gene is listed for this step.
(4) dUMP <=> dTMP. Reaction R02101 or R06613. No gene is listed for this step.
(5) dTMP <=> dTDP. ATP + dTMP <=> ADP + dTDP (R02094, EC 2.7.4.9). Catalysed by dTMP kinase: J8C06_10150, J8C06_10155.
(6) dTDP <=> dTTP. ATP + dTDP <=> ADP + dTTP (R02093, EC 2.7.4.6). Catalysed by nucleoside-diphosphate kinase: ndk.

Reaction sequence 62 (genes listed for only part of it):
(1) AMP <=> IMP. Reaction R00181. No gene is listed for this step.
(2) IMP <=> Inosine. IMP + H2O <=> Inosine + Orthophosphate (R01126, EC 3.1.3.5). Catalysed by 5'-nucleotidase: J8C06_13890; 5'/3'-nucleotidase: surE (J8C06_04400).
(3) From the substrate of step 1: AMP <=> Adenosine. AMP + H2O <=> Adenosine + Orthophosphate (R00183, EC 3.1.3.5). Catalysed by 5'-nucleotidase: J8C06_13890; 5'/3'-nucleotidase: surE.
(4) Adenosine <=> Inosine. Adenosine + H2O <=> Inosine + Ammonia (R01560, EC 3.5.4.4). Catalysed by purine-nucleoside/S-methyl-5'-thioadenosine phosphorylase / adenosine deaminase: pgeF (J8C06_04840).
(5) Inosine <=> Hypoxanthine. Inosine + Orthophosphate <=> Hypoxanthine + alpha-D-Ribose 1-phosphate (R01863, EC 2.4.2.1). Catalysed by purine-nucleoside phosphorylase: J8C06_04610; purine-nucleoside/S-methyl-5'-thioadenosine phosphorylase / adenosine deaminase: pgeF.
(6) Hypoxanthine <=> Xanthine. Reaction R01768 or R01769. No gene is listed for this step.
(7) Xanthine <=> Urate. Reaction R02103 or R02107. No gene is listed for this step.

Reaction sequence 63 (genes listed for only part of it):
(1) Chorismate <=> 3-[(1-Carboxyvinyl)oxy]benzoate. Chorismate <=> 3-[(1-Carboxyvinyl)oxy]benzoate + H2O (R10666, EC 4.2.1.151). Catalysed by chorismate dehydratase: J8C06_03200.
(2) 3-[(1-Carboxyvinyl)oxy]benzoate <=> 6-Amino-6-deoxyfutalosine. Reaction R10667. No gene is listed for this step.
(3) 6-Amino-6-deoxyfutalosine <=> Futalosine. Reaction R10695. No gene is listed for this step.
(4) Futalosine <=> Dehypoxanthine futalosine. Futalosine + H2O <=> Dehypoxanthine futalosine + Hypoxanthine (R08587, EC 3.2.2.26). Catalysed by futalosine hydrolase: mqnB (J8C06_00310).
(5) Dehypoxanthine futalosine <=> Cyclic dehypoxanthine futalosine. Dehypoxanthine futalosine + S-Adenosyl-L-methionine <=> Cyclic dehypoxanthine futalosine + 5'-Deoxyadenosine + L-Methionine (R08588, EC 1.21.98.1). Catalysed by cyclic dehypoxanthinyl futalosine synthase: mqnC (J8C06_12390).
(6) Cyclic dehypoxanthine futalosine <=> 1,4-Dihydroxy-6-naphthoate. Cyclic dehypoxanthine futalosine <=> 1,4-Dihydroxy-6-naphthoate + Glycerone (R08589, EC 4.1.99.29). Catalysed by 5,8-dihydroxy-2-naphthoate synthase: J8C06_04430.

Reaction sequence 64 (genes listed for only part of it):
(1) Ammonia <=> L-Glutamine. ATP + L-Glutamate + Ammonia <=> ADP + Orthophosphate + L-Glutamine (R00253, EC 6.3.1.2). Catalysed by glutamine synthetase: glnA (J8C06_09765).
(2) L-Glutamine <=> Carbamoyl phosphate. Reaction R00575 (carB, carA), as in step 1 of reaction sequence 53.
(3) Carbamoyl phosphate <=> L-Citrulline. Reaction R01398. No gene is listed for this step.
(4) L-Citrulline <=> N-(L-Arginino)succinate. ATP + L-Citrulline + L-Aspartate <=> AMP + Diphosphate + N-(L-Arginino)succinate (R01954, EC 6.3.4.5). Catalysed by argininosuccinate synthase: J8C06_12685.
(5) N-(L-Arginino)succinate <=> L-Arginine. N-(L-Arginino)succinate <=> Fumarate + L-Arginine (R01086, EC 4.3.2.1). Catalysed by argininosuccinate lyase: argH (J8C06_12695).
(6) L-Arginine <=> CO2 + Ammonia. Reaction R13308. No gene is listed for this step.

Reaction sequence 65:
(1) Chorismate <=> Prephenate (R01715, EC 5.4.99.5). Catalysed by chorismate mutase: J8C06_02730.
(2) Prephenate <=> Phenylpyruvate. Prephenate <=> Phenylpyruvate + H2O + CO2 (R01373, EC 4.2.1.51). Catalysed by prephenate dehydratase: J8C06_10440.
(3) Phenylpyruvate <=> L-Phenylalanine. L-Phenylalanine + 2-Oxoglutarate <=> Phenylpyruvate + L-Glutamate (R00694, EC 2.6.1.1, 2.6.1.9). Catalysed by aspartate aminotransferase: J8C06_10355, J8C06_10495; histidinol-phosphate aminotransferase: hisC.

Reaction sequence 66:
(1) Dimethylallyl diphosphate + Isopentenyl diphosphate <=> Geranyl diphosphate. Dimethylallyl diphosphate + Isopentenyl diphosphate <=> Diphosphate + Geranyl diphosphate (R01658, EC 2.5.1.1). Catalysed by geranylgeranyl diphosphate synthase, type I: J8C06_00990; geranylgeranyl diphosphate synthase, type II: J8C06_11150.
(2) Geranyl diphosphate + Isopentenyl diphosphate <=> trans,trans-Farnesyl diphosphate. Geranyl diphosphate + Isopentenyl diphosphate <=> Diphosphate + trans,trans-Farnesyl diphosphate (R02003, EC 2.5.1.10). Catalysed by geranylgeranyl diphosphate synthase, type I: J8C06_00990; geranylgeranyl diphosphate synthase, type II: J8C06_11150.
(3) trans,trans-Farnesyl diphosphate + Isopentenyl diphosphate <=> Geranylgeranyl diphosphate. trans,trans-Farnesyl diphosphate + Isopentenyl diphosphate <=> Diphosphate + Geranylgeranyl diphosphate (R02061, EC 2.5.1.29). Catalysed by geranylgeranyl diphosphate synthase, type I: J8C06_00990; geranylgeranyl diphosphate synthase, type II: J8C06_11150.

Reaction sequence 67 (genes listed for only part of it):
(1) 5-(2-Hydroxyethyl)-4-methylthiazole <=> 4-Methyl-5-(2-phosphooxyethyl)thiazole. Reaction R04448. No gene is listed for this step.
(2) New starting compound: 4-Amino-5-hydroxymethyl-2-methylpyrimidine <=> 4-Amino-2-methyl-5-(phosphooxymethyl)pyrimidine. ATP + 4-Amino-5-hydroxymethyl-2-methylpyrimidine <=> ADP + 4-Amino-2-methyl-5-(phosphooxymethyl)pyrimidine (R03471, EC 2.7.1.49). Catalysed by hydroxymethylpyrimidine/phosphomethylpyrimidine kinase: thiD.
(3) 4-Amino-2-methyl-5-(phosphooxymethyl)pyrimidine <=> 4-Amino-5-hydroxymethyl-2-methylpyrimidine diphosphate. Reaction R04509 (thiD), as in step 7 of reaction sequence 55.
(4) 4-Amino-5-hydroxymethyl-2-methylpyrimidine diphosphate + 4-Methyl-5-(2-phosphooxyethyl)thiazole <=> Thiamin monophosphate. 4-Amino-5-hydroxymethyl-2-methylpyrimidine diphosphate + 4-Methyl-5-(2-phosphooxyethyl)thiazole <=> Diphosphate + Thiamin monophosphate (R03223, EC 2.5.1.3). Catalysed by thiamine-phosphate pyrophosphorylase: thiE, J8C06_09920.

Reaction sequence 68 (genes listed for only part of it):
(1) Sedoheptulose 7-phosphate <=> D-glycero-alpha-D-manno-Heptose 7-phosphate (R09769, EC 5.3.1.28). Catalysed by D-sedoheptulose 7-phosphate isomerase: J8C06_04190.
(2) D-glycero-alpha-D-manno-Heptose 7-phosphate <=> D-glycero-alpha-D-manno-Heptose 1,7-bisphosphate. D-glycero-alpha-D-manno-Heptose 7-phosphate + ATP <=> D-glycero-alpha-D-manno-Heptose 1,7-bisphosphate + ADP (R09770, EC 2.7.1.168). Catalysed by D-glycero-alpha-D-manno-heptose-7-phosphate kinase: J8C06_06790.
(3) D-glycero-alpha-D-manno-Heptose 1,7-bisphosphate <=> D-glycero-alpha-D-manno-Heptose 1-phosphate. D-glycero-alpha-D-manno-Heptose 1,7-bisphosphate + H2O <=> D-glycero-alpha-D-manno-Heptose 1-phosphate + Orthophosphate (R09771, EC 3.1.3.83). Catalysed by D-glycero-D-manno-heptose 1,7-bisphosphate phosphatase: J8C06_01485.
(4) D-glycero-alpha-D-manno-Heptose 1-phosphate <=> GDP-D-glycero-alpha-D-manno-heptose. Reaction R09772. No gene is listed for this step.

Reaction sequence 69 (genes listed for only part of it):
(1) 3-Phospho-D-glycerate <=> 3-Phosphonooxypyruvate. 3-Phospho-D-glycerate + NAD+ <=> 3-Phosphonooxypyruvate + NADH + H+ (R01513, EC 1.1.1.95). Catalysed by D-3-phosphoglycerate dehydrogenase / 2-oxoglutarate reductase: J8C06_05875.
(2) 3-Phosphonooxypyruvate <=> O-Phospho-L-serine. O-Phospho-L-serine + 2-Oxoglutarate <=> 3-Phosphonooxypyruvate + L-Glutamate (R04173, EC 2.6.1.52). Catalysed by phosphoserine aminotransferase: serC (J8C06_05955).
(3) O-Phospho-L-serine <=> L-Serine. Reaction R00582. No gene is listed for this step.

Reaction sequence 70 (genes listed for only part of it):
(1) L-Methionine <=> S-Adenosyl-L-methionine. Orthophosphate + Diphosphate + S-Adenosyl-L-methionine <=> ATP + L-Methionine + H2O (R00177, EC 2.5.1.6). Catalysed by S-adenosylmethionine synthetase: metK (J8C06_02120).
(2) S-Adenosyl-L-methionine <=> S-Adenosyl-L-homocysteine. Reaction R04858. No gene is listed for this step.
(3) S-Adenosyl-L-homocysteine <=> L-Homocysteine. S-Adenosyl-L-homocysteine + H2O <=> Adenosine + L-Homocysteine (R00192, EC 3.13.2.1). Catalysed by adenosylhomocysteinase: J8C06_02115.
(4) L-Serine + L-Homocysteine <=> L-Cystathionine. Reaction R01290. No gene is listed for this step.

Reaction sequence 71 (genes listed for only part of it):
(1) GMP <=> Guanosine. GMP + H2O <=> Guanosine + Orthophosphate (R01227, EC 3.1.3.5). Catalysed by 5'-nucleotidase: J8C06_13890; 5'/3'-nucleotidase: surE.
(2) Guanosine <=> Guanine. Guanosine + Orthophosphate <=> Guanine + alpha-D-Ribose 1-phosphate (R02147, EC 2.4.2.1). Catalysed by purine-nucleoside phosphorylase: J8C06_04610; purine-nucleoside/S-methyl-5'-thioadenosine phosphorylase / adenosine deaminase: pgeF.
(3) Guanine <=> Xanthine. Reaction R01676. No gene is listed for this step.
(4) Xanthine <=> Urate. Reaction R02103 or R02107. No gene is listed for this step.

Reaction sequence 72 (genes listed for only part of it):
(1) UDP-glucose <=> UDP-glucuronate. UDP-glucose + H2O + 2 NAD+ <=> UDP-glucuronate + 2 NADH + 2 H+ (R00286, EC 1.1.1.22). Catalysed by UDPglucose 6-dehydrogenase: J8C06_07210.
(2) UDP-glucuronate <=> UDP-D-xylose. UDP-glucuronate <=> UDP-D-xylose + CO2 (R01384, EC 4.1.1.35). Catalysed by UDP-glucuronate decarboxylase: J8C06_09305.
(3) UDP-D-xylose <=> UDP-L-arabinose. Reaction R01473. No gene is listed for this step.

Reaction sequence 73 (genes listed for only part of it):
(1) Lycopene <=> gamma-Carotene (R05341, EC 5.5.1.19). Catalysed by lycopene cyclase CruA: J8C06_05635.
(2) gamma-Carotene <=> beta-Carotene (R03824, EC 5.5.1.19). Catalysed by lycopene cyclase CruA: J8C06_05635.
(3) beta-Carotene => beta-Cryptoxanthin. Reaction R07558. No gene is listed for this step.
(4) beta-Cryptoxanthin => Zeaxanthin. Reaction R07559. No gene is listed for this step.

Further reactions:
  2-Hydroxymuconate semialdehyde <=> 2-Hydroxymuconate. 2-Hydroxymuconate semialdehyde + NAD+ + H2O <=> 2-Hydroxymuconate + NADH + H+ (R02762, EC 1.2.1.85). Catalysed by aminomuconate-semialdehyde/2-hydroxymuconate-6-semialdehyde dehydrogenase: J8C06_00145.
  2-Hydroxy-5-methyl-cis,cis-muconic semialdehyde <=> 2-Hydroxy-5-methyl-cis,cis-muconate. 2-Hydroxy-5-methyl-cis,cis-muconic semialdehyde + NAD+ + H2O <=> 2-Hydroxy-5-methyl-cis,cis-muconate + NADH + H+ (R05353, EC 1.2.1.85). Catalysed by aminomuconate-semialdehyde/2-hydroxymuconate-6-semialdehyde dehydrogenase: J8C06_00145.
  3-Oxo-OPC8-CoA <=> OPC6-CoA. OPC6-CoA + Acetyl-CoA <=> CoA + 3-Oxo-OPC8-CoA (R07891, EC 2.3.1.16). Catalysed by acetyl-CoA acyltransferase: J8C06_03440.
  3-Oxo-OPC6-CoA <=> OPC4-CoA. OPC4-CoA + Acetyl-CoA <=> CoA + 3-Oxo-OPC6-CoA (R07895, EC 2.3.1.16). Catalysed by acetyl-CoA acyltransferase: J8C06_03440.
  3-Oxo-OPC4-CoA <=> (+)-7-Isojasmonic acid CoA. (+)-7-Isojasmonic acid CoA + Acetyl-CoA <=> CoA + 3-Oxo-OPC4-CoA (R07899, EC 2.3.1.16). Catalysed by acetyl-CoA acyltransferase: J8C06_03440.
  (2S)-Ethylmalonyl-CoA <=> (2R)-Ethylmalonyl-CoA (R09979, EC 5.1.99.1). Catalysed by methylmalonyl-CoA/ethylmalonyl-CoA epimerase: mce.
  2-Oxoglutarate <=> L-Glutamate. L-Glutamate + NADP+ + H2O <=> 2-Oxoglutarate + Ammonia + NADPH + H+ (R00248, EC 1.4.1.3). Catalysed by glutamate dehydrogenase (NAD(P)+): J8C06_10300, J8C06_14985.
  5'-Methylthioadenosine <=> S-Methyl-5-thio-D-ribose 1-phosphate. 5'-Methylthioadenosine + Orthophosphate <=> Adenine + S-Methyl-5-thio-D-ribose 1-phosphate (R01402, EC 2.4.2.28). Catalysed by 5'-methylthioadenosine phosphorylase: mtnP (J8C06_12440); purine-nucleoside/S-methyl-5'-thioadenosine phosphorylase / adenosine deaminase: pgeF.
  S-Methyl-5-thio-D-ribose 1-phosphate <=> S-Methyl-5-thio-D-ribulose 1-phosphate (R04420, EC 5.3.1.23). Catalysed by methylthioribose-1-phosphate isomerase: mtnA (J8C06_01495).
  Uroporphyrinogen III <=> Precorrin 2. 2 S-Adenosyl-L-methionine + Uroporphyrinogen III <=> 2 S-Adenosyl-L-homocysteine + Precorrin 2 (R03194, EC 2.1.1.107). Catalysed by uroporphyrinogen III methyltransferase / synthase: J8C06_05305.
  trans-Anhydromevalonate 5-phosphate <=> Isopentenyl phosphate. trans-Anhydromevalonate 5-phosphate <=> Isopentenyl phosphate + CO2 (R12895, EC 4.1.1.126). Catalysed by flavin prenyltransferase: J8C06_07080.
  Pyruvate <=> (S)-2-Acetolactate. (S)-2-Acetolactate + CO2 <=> 2 Pyruvate (R00226, EC 2.2.1.6). Catalysed by acetolactate synthase I/II/III large subunit: J8C06_11405.
  2-Oxobutanoate <=> (S)-2-Aceto-2-hydroxybutanoate. Pyruvate + 2-Oxobutanoate <=> (S)-2-Aceto-2-hydroxybutanoate + CO2 (R08648, EC 2.2.1.6). Catalysed by acetolactate synthase I/II/III large subunit: J8C06_11405.
  (S)-3-Methyl-2-oxopentanoic acid <=> L-Isoleucine. L-Isoleucine + 2-Oxoglutarate <=> (S)-3-Methyl-2-oxopentanoic acid + L-Glutamate (R02199, EC 2.6.1.42). Catalysed by branched-chain amino acid aminotransferase: J8C06_02435, J8C06_09740.
  Glutaryl-CoA <=> Crotonoyl-CoA. Glutaryl-CoA + Electron-transferring flavoprotein <=> Crotonoyl-CoA + Reduced electron-transferring flavoprotein + CO2 (R02488, EC 1.3.8.6). Catalysed by glutaryl-CoA dehydrogenase: J8C06_07775.
  1,4-Dihydroxy-2-naphthoyl-CoA <=> 1,4-Dihydroxy-2-naphthoate. 1,4-Dihydroxy-2-naphthoyl-CoA + H2O <=> 1,4-Dihydroxy-2-naphthoate + CoA (R07262, EC 3.1.2.28). Catalysed by 1,4-dihydroxy-2-naphthoyl-CoA hydrolase: J8C06_13680.
  2-Phytyl-1,4-naphthoquinone <=> Demethylphylloquinol. 2-Phytyl-1,4-naphthoquinone + NADPH + H+ <=> Demethylphylloquinol + NADP+ (R11061, EC 1.6.5.12). Catalysed by demethylphylloquinone reductase: J8C06_15040.
  Hydrogenobyrinate a,c diamide <=> Cob(II)yrinate a,c diamide. Hydrogenobyrinate a,c diamide + Cobalt ion + ATP + H2O <=> Cob(II)yrinate a,c diamide + Orthophosphate + ADP + H+ (R05227, EC 6.6.1.2). Catalysed by cobaltochelatase CobN: cobN (J8C06_13315).
  D-Glycerate <=> 2-Phospho-D-glycerate. D-Glycerate + ATP <=> 2-Phospho-D-glycerate + ADP (R08572, EC 2.7.1.165). Catalysed by glycerate 2-kinase: J8C06_01870.
  2-Phosphoglycolate <=> Glycolate. 2-Phosphoglycolate + H2O <=> Glycolate + Orthophosphate (R01334, EC 3.1.3.18). Catalysed by phosphoglycolate phosphatase: J8C06_09170.
  Uridine <=> alpha-D-Ribose 1-phosphate. Uridine + Orthophosphate <=> Uracil + alpha-D-Ribose 1-phosphate (R01876, EC 2.4.2.2). Catalysed by pyrimidine-nucleoside phosphorylase: J8C06_07685.
  Demethylmenaquinol <=> Menaquinol. Demethylmenaquinol + S-Adenosyl-L-methionine <=> Menaquinol + S-Adenosyl-L-homocysteine (R09736, EC 2.1.1.163). Catalysed by demethylmenaquinone methyltransferase / 2-methoxy-6-polyprenyl-1,4-benzoquinol methylase: ubiE.
  Xylitol <=> D-Xylulose. Xylitol + NAD+ <=> D-Xylulose + NADH + H+ (R01896, EC 1.1.1.14). Catalysed by L-iditol 2-dehydrogenase: J8C06_05035, J8C06_06745.
  2-(1,2-Epoxy-1,2-dihydrophenyl)acetyl-CoA <=> 2-Oxepin-2(3H)-ylideneacetyl-CoA (R09837, EC 5.3.3.18). Catalysed by 2-(1,2-epoxy-1,2-dihydrophenyl)acetyl-CoA isomerase: J8C06_12915.

The pathway described above: Metabolic pathways - Chloracidobacterium validum
KEGG pathway cvl01100
